Path2Models BMID000000141167: C5-Branched dibasic acid metabolism
Organism: Thermobifida fusca (strain YX)
5 reactions and 10 genes.
The model assigns no subsystems; reactions are grouped by the KEGG pathway of their KEGG reaction, so a group may be only a fragment of its pathway. Arrows are two-way because the pipeline did not curate directions.

- H2O + citraconate(2-) <=> D-erythro-3-methylmalate(2-) in the intracellular. R03898 (EC 4.2.1.35), encoded by leuC or leuD. KEGG R03898.
- NADH(2-) + CO(2) + 2-oxobutanoate <=> D-erythro-3-methylmalate(2-) + NAD(+) in the intracellular. (2R,3S)-3-methylmalate:NAD+ oxidoreductase (EC 1.1.1.85, 1.1.1.n5), encoded by TFU_RS03070. KEGG R00994.
- H2O + citraconate(2-) <=> D-citramalate(2-) in the intracellular. (R)-2-Methylmalate hydro-lyase (EC 4.2.1.35), encoded by leuC or leuD. KEGG R03896.
- H(+) + 2 pyruvate <=> CO(2) + 2-acetyllactate in the intracellular. pyruvate:pyruvate acetaldehydetransferase (decarboxylating) (EC 2.2.1.6, 4.1.3.18), encoded by TFU_RS02765 or TFU_RS03050 or ilvN or MetaCyc_GI42_624_MONOMER or MetaCyc_GI42_625_MONOMER. KEGG R00006, R00226.
- CoA + itaconate(2-) + ATP <=> itaconyl-CoA(5-) + ADP + phosphate in the intracellular. Itaconate:CoA ligase (ADP-forming) (EC 6.2.1.5), encoded by sucD or sucC. KEGG R02404.